Nucleotide salvage pathway in Klebsiella pneumoniae subsp pneumoniae KPNIH21
Subsystem of AGORA2 Klebsiella pneumoniae subsp pneumoniae KPNIH21, a genome-scale metabolic model of Klebsiella pneumoniae subsp pneumoniae KPNIH21, version 2.01. It holds 4 reactions and 6 genes.
Reactions are grouped by the subsystem they have in other AGORA2 strains.

1. Adenine Phosphoribosyltransferase, EC 2.4.2.7, 2.4.2.8
   Adenine + 5-Phospho-alpha-D-ribose 1-diphosphate => AMP + Diphosphate  (cytoplasm)
   Genes: KPNIH21_RS23325 or WP_002892145.1

2. Guanine Phosphoribosyltransferase, EC 2.4.2.22, 2.4.2.7, 2.4.2.8
   Guanine + 5-Phospho-alpha-D-ribose 1-diphosphate => GMP + Diphosphate  (cytoplasm)
   Genes: KPNIH21_RS11215 or KPNIH21_RS13020

3. Hypoxanthine Phosphoribosyltransferase (Hypoxanthine), EC 2.4.2.8
   Hypoxanthine + 5-Phospho-alpha-D-ribose 1-diphosphate => IMP + Diphosphate  (cytoplasm)
   Genes: KPNIH21_RS11215

4. uracil phosphoribosyltransferase, EC 2.4.2.9
   5-Phospho-alpha-D-ribose 1-diphosphate + uracil => Diphosphate + UMP  (cytoplasm)
   Genes: unknown gene and (WP_002913827.1 or KPNIH21_RS14280)

Genes: KPNIH21_RS23325, WP_002892145.1, KPNIH21_RS11215, KPNIH21_RS13020, WP_002913827.1, KPNIH21_RS14280